Phenylalanine metabolism in Bacteroides thetaiotaomicron (strain ATCC 29148 / DSM 2079 / NCTC 10582 / E50 / VPI-5482)
Subsystem of Path2Models BMID000000141726, a genome-scale metabolic model of Bacteroides thetaiotaomicron (strain ATCC 29148 / DSM 2079 / NCTC 10582 / E50 / VPI-5482). It holds 7 reactions and 11 genes.
The model assigns no subsystems; reactions are grouped by the KEGG pathway of their KEGG reaction, so a group may be only a fragment of its pathway. Arrows are two-way because the pipeline did not curate directions.

1. Phenylacetate:CoA ligase, EC 6.2.1.-, 6.2.1.30
   diphosphate(3-) + AMP + phenylacetyl-CoA(4-) <-> CoA + ATP + phenylacetate  (intracellular)
   Genes: BT_0428 or BT_0571 or MetaCyc_GJXV_429_MONOMER or MetaCyc_GJXV_573_MONOMER

2. R09840, EC 3.1.2.-
   H2O + phenylacetyl-CoA(4-) <-> H(+) + CoA + phenylacetate  (intracellular)
   Genes: BT_3343

3. L-Phenylalanine:2-oxoglutarate aminotransferase, EC 2.6.1.1, 2.6.1.24, 2.6.1.42, 2.6.1.5, 2.6.1.57, 2.6.1.58, 2.6.1.60, 2.6.1.7, 2.6.1.9
   2-oxoglutarate + L-phenylalanine <-> keto-phenylpyruvate + L-glutamate  (intracellular)
   Genes: BT_0202 or BT_1476 or BT_2415 or MetaCyc_GJXV_743_MONOMER or MetaCyc_GJXV_1505_MONOMER or MetaCyc_GJXV_3786_MONOMER

4. L-phenylalanine:NAD+ oxidoreductase (deaminating), EC 1.4.1.20, 1.4.1.9
   H2O + NAD(+) + L-phenylalanine <-> H(+) + NADH(2-) + NH4(+) + keto-phenylpyruvate  (intracellular)
   Genes: BT_0202 or BT_1476 or BT_2415

5. acetaldehyde:NAD+ oxidoreductase (CoA-acetylating), EC 1.2.1.10
   H(+) + NADH(2-) + acetyl-CoA(4-) <-> CoA + acetaldehyde + NAD(+)  (intracellular)

6. L-Phenylalanine:oxygen oxidoreductase (deaminating), EC 1.4.3.2
   H2O + dioxygen + L-phenylalanine <-> NH4(+) + keto-phenylpyruvate + hydrogen peroxide  (intracellular)
   Genes: BT_0202 or BT_1476 or BT_2415

7. L-phenylalanine:pyruvate aminotransferase, EC 2.6.1.58
   pyruvate + L-phenylalanine <-> keto-phenylpyruvate + L-alanine zwitterion  (intracellular)
   Genes: BT_0202 or BT_1476 or BT_2415